AGORA2 Escherichia coli SEPT362: Pentose phosphate pathway
Organism: Escherichia coli SEPT362
27 reactions and 27 genes.

1. 5-dehydro-D-gluconate reductase (5DGLCNR), EC 1.1.1.69
   5-Dehydro-D-gluconate + H+ + NADPH ⇌ D-gluconate + NADP+  (cytosol)

2. gluconokinase (GNK), EC 2.7.1.12
   ATP + D-gluconate → 6-Phospho-D-gluconate + ADP + H+  (cytosol)
   Genes: A364_RS07495

3. 6-phosphogluconate dehydratase (EDD), EC 4.2.1.12
   6-Phospho-D-gluconate → 2-Dehydro-3-deoxy-D-gluconate 6-phosphate + H2O  (cytosol)
   Genes: 1196033.3.1962_2.peg

4. 2-dehydro-3-deoxy-phosphogluconate aldolase (EDA), EC 4.1.2.14
   2-Dehydro-3-deoxy-D-gluconate 6-phosphate → Glyceraldehyde 3-phosphate + Pyruvate  (cytosol)

5. 2-Deoxy-D-ribose-5-phosphate acetaldehyde-lyase (DRPAr), EC 4.1.2.4
   2-deoxy-D-ribose 5-phosphate(2-) ⇌ Acetaldehyde + Glyceraldehyde 3-phosphate  (cytosol)
   Genes: A364_RS24285

6. Transaldolase (TALA), EC 2.2.1.2
   Glyceraldehyde 3-phosphate + Sedoheptulose 7-phosphate ⇌ D-Erythrose 4-phosphate + D-Fructose 6-phosphate  (cytosol)
   Genes: 1196033.3.148_41.peg or 1196033.3.2579_41.peg

7. Sedoheptulose 1,7-bisphosphate D-glyceraldehyde-3-phosphate-lyase (FBA3), EC 4.1.2.13
   Sedoheptulose 1,7-bisphosphate ⇌ Dihydroxyacetone phosphate + D-Erythrose 4-phosphate  (cytosol)
   Genes: A364_RS10480 or A364_RS14265

8. Transketolase (TKT2), EC 2.2.1.1
   D-Erythrose 4-phosphate + D-xylulose 5-phosphate(2-) ⇌ D-Fructose 6-phosphate + Glyceraldehyde 3-phosphate  (cytosol)
   Genes: 1196033.3.2580_42.peg or 1196033.3.3034_42.peg or 1196033.3.4077_42.peg or 1196033.3.4970_43.peg or 1196033.3.4978_43.peg or 1196033.3.4979_44.peg

9. Transketolase (TKT1), EC 2.2.1.1
   alpha-D-Ribose 5-phosphate + D-xylulose 5-phosphate(2-) ⇌ Glyceraldehyde 3-phosphate + Sedoheptulose 7-phosphate  (cytosol)
   Genes: 1196033.3.2580_42.peg or 1196033.3.3034_42.peg or 1196033.3.4077_42.peg or 1196033.3.4970_43.peg or 1196033.3.4978_43.peg or 1196033.3.4979_44.peg

10. ATPSedoheptulose 7-phosphate 1-phosphotransferase (PFK_3), EC 2.7.1.11
   ATP + Sedoheptulose 7-phosphate → ADP + H+ + Sedoheptulose 1,7-bisphosphate  (cytosol)
   Genes: A364_RS04885

11. Phosphogluconate Dehydrogenase (GND), EC 1.1.1.351, 1.1.1.44
   6-Phospho-D-gluconate + NADP+ → CO2 + NADPH + D-ribulose 5-phosphate(2-)  (cytosol)
   Genes: 1196033.3.2170_18.peg

12. Ribulose 5-Phosphate 3-Epimerase (RPE), EC 5.1.3.1
   D-ribulose 5-phosphate(2-) ⇌ D-xylulose 5-phosphate(2-)  (cytosol)
   Genes: A364_RS07790

13. Ribose-5-Phosphate Isomerase (RPI), EC 5.3.1.6
   alpha-D-Ribose 5-phosphate ⇌ D-ribulose 5-phosphate(2-)  (cytosol)

14. Deoxyribokinase (DRBK), EC 2.7.1.15
   ATP + 2-deoxy-D-ribose → 2-deoxy-D-ribose 5-phosphate(2-) + ADP + H+  (cytosol)
   Genes: A364_RS09510 or A364_RS05790

15. 2-Deoxy-D-Ribose 1-Phosphate 1, 5-Phosphomutase Ec:5.4.2.7 (r0570)
   2-Deoxy-D-ribose 1-phosphate ⇌ 2-deoxy-D-ribose 5-phosphate(2-)  (cytosol)
   Genes: A364_RS24275

16. glucose 6-phosphate dehydrogenase (G6PDH2)
   D-Glucose 6-phosphate + NADP+ → 6-phospho-D-glucono-1,5-lactone + H+ + NADPH  (cytosol)
   Genes: A364_RS15545

17. 6-Phosphogluconolactonase (PGL), EC 3.1.1.31
   6-phospho-D-glucono-1,5-lactone + H2O → 6-Phospho-D-gluconate + H+  (cytosol)
   Genes: 1196033.3.862_32.peg

18. Glucose dehydrogenase (ubiquinone-8 as acceptor), periplasmatic (GLCDepp)
   D-glucose [periplasm] + H2O [periplasm] + Ubiquinone-8 [cytosol] → D-gluconate [periplasm] + H+ [periplasm] + Ubiquinol-8 [cytosol]

19. beta-D-Glucose:quinone 1-oxoreductase (menaquinone) (GNOXmq)
   beta D-glucose + Menaquinone 8 ⇌ Gluconolactone + Menaquinol 8  (cytosol)
   Genes: 1196033.3.260_17.peg

20. beta-D-Glucose:quinone 1-oxoreductase (ubiquinone), irreversible (GNOXuqi)
   beta D-glucose + Ubiquinone-8 → Gluconolactone + Ubiquinol-8  (cytosol)
   Genes: 1196033.3.260_17.peg

21. L-idonate 5-dehydrogenase (IDOND), EC 1.1.1.264
   5-Dehydro-D-gluconate + H+ + NADH ⇌ L-Idonate + NAD+  (cytosol)

22. Phosphopentomutase (PPM), EC 5.4.2.-, 5.4.2.2, 5.4.2.7
   alpha-D-Ribose 1-phosphate ⇌ alpha-D-Ribose 5-phosphate  (cytosol)
   Genes: A364_RS24275

23. Phosphoribosylpyrophosphate Synthetase (PRPPS), EC 2.7.6.1
   ATP + alpha-D-Ribose 5-phosphate ⇌ AMP + H+ + 5-Phospho-alpha-D-ribose 1-diphosphate  (cytosol)
   Genes: A364_RS18320

24. Ribokinase (RBK), EC 2.7.1.15
   ATP + D-ribose → ADP + H+ + alpha-D-Ribose 5-phosphate  (cytosol)
   Genes: A364_RS05790 or A364_RS09510

25. D-Ribulokinase (RBK_D), EC 2.7.1.47
   ATP + D-ribulose → ADP + H+ + D-ribulose 5-phosphate(2-)  (cytosol)
   Genes: A364_RS23895 or A364_RS14275

26. L-ribulokinase (L-ribulose) (RBK_L1), EC 2.7.1.16
   ATP + L-Ribulose → ADP + H+ + L-Ribulose 5-phosphate  (cytosol)
   Genes: A364_RS23895

27. Xylulokinase (XYLK), EC 2.7.1.17
   ATP + D-xylulose → ADP + H+ + D-xylulose 5-phosphate(2-)  (cytosol)
   Genes: A364_RS06810 or A364_RS14300

Genes: A364_RS09510, A364_RS05790, A364_RS24285, 1196033.3.1962_2.peg, A364_RS10480, A364_RS14265, A364_RS15545, 1196033.3.2170_18.peg, A364_RS07495, 1196033.3.260_17.peg, A364_RS04885, 1196033.3.862_32.peg, A364_RS24275, A364_RS18320, A364_RS23895, A364_RS14275, A364_RS07790, 1196033.3.148_41.peg, 1196033.3.2579_41.peg, 1196033.3.2580_42.peg, 1196033.3.3034_42.peg, 1196033.3.4077_42.peg, 1196033.3.4970_43.peg, 1196033.3.4978_43.peg, 1196033.3.4979_44.peg, A364_RS06810, A364_RS14300